One subsystem of filtered-Reactions.tbl (DriesClose/Validation-PaRMMoSaHN), a genome-scale metabolic model of an organism or community that the file does not name: 7 reactions and 3 genes.

1. pyruvate:pyruvate acetaldehydetransferase (decarboxylating), EC 2.2.1.6, 4.1.3.18
   H+ + 2 Pyruvate => CO2 + ALCTT  (cytosol)
   Genes: BCPNCO_16165 or BCPNCO_18665
   KEGG R00006; MetaNetX MNXR106335

2. 2-Acetolactate pyruvate-lyase (carboxylating), EC 2.2.1.6, 4.1.3.18
   ALCTT + TPP <=> Pyruvate + 2-Hydroxyethyl-ThPP  (cytosol)
   Genes: BCPNCO_16165 or BCPNCO_18665
   KEGG R03050; MetaNetX MNXR107912

3. pyruvate:thiamin diphosphate acetaldehydetransferase (decarboxylating), EC 2.2.1.6, 4.1.3.18
   H+ + Pyruvate + TPP => CO2 + 2-Hydroxyethyl-ThPP  (cytosol)
   Genes: BCPNCO_16165 or BCPNCO_18665 or BCPNCO_19235
   KEGG R00014; MetaNetX MNXR102428

4. (S)-2-Aceto-2-hydroxybutanoate pyruvate-lyase (carboxylating), EC 2.2.1.6, 4.1.3.18
   2-Hydroxyethyl-ThPP + 2-Oxobutyrate <=> TPP + 2-Aceto-2-hydroxybutanoate  (cytosol)
   Genes: BCPNCO_16165 or BCPNCO_18665

5. (S)-2-Acetolactate pyruvate-lyase (carboxylating), EC 2.2.1.6, 4.1.3.18
   TPP + (2S)-2-hydroxy-2-methyl-3-oxobutanoate <=> Pyruvate + 2-Hydroxyethyl-ThPP  (cytosol)
   Genes: BCPNCO_16165 or BCPNCO_18665

6. pyruvate:2-oxobutanoate acetaldehydetransferase (decarboxylating), EC 2.2.1.6, 4.1.3.18
   H+ + Pyruvate + 2-Oxobutyrate => CO2 + 2-Aceto-2-hydroxybutanoate  (cytosol)
   Genes: BCPNCO_16165 or BCPNCO_18665

7. pyruvate:pyruvate acetaldehydetransferase (decarboxylating), EC 2.2.1.6, 4.1.3.18
   H+ + 2 Pyruvate => CO2 + (2S)-2-hydroxy-2-methyl-3-oxobutanoate  (cytosol)
   Genes: BCPNCO_16165 or BCPNCO_18665

Subsystem: pyruvate fermentation to (R)-acetoin I